EMBL GEMs Marinospirillum alkaliphilum DSM 21637, a genome-scale metabolic model of Marinospirillum alkaliphilum DSM 21637: subsystems with one or two reactions
The model file names no subsystems; reactions are grouped by the subsystem or pathway that their identifiers have in BiGG, VMH, KEGG or MetaCyc, so a group may be only a fragment of its pathway.

- Coenzyme A + 3-Oxoadipyl-CoA -> Acetyl-CoA + Succinyl-CoA in the cytosol. 3-oxoadipyl-CoA thiolase (EC 2.3.1.174), encoded by WP_072324833.1 or WP_072325644.1 or WP_072326491.1.
Subsystem: Benzoate degradation

- N-Acetyl-D-glucosamine 6-phosphate <-> N-Acetyl-D-glucosamine 1-phosphate in the cytosol. Phosphoacetylglucosamine mutase (EC 5.4.2.3), no gene assigned.
Subsystem: Aminosugars metabolism

- ATP + Coenzyme A + Propionate (n-C3:0) -> AMP + Propanoyl-CoA + Diphosphate in the cytosol. Acetyl-CoA synthase (propionate) (EC 6.2.1.17), encoded by WP_072325891.1 or WP_084662323.1.
- Coenzyme A + Nicotinamide adenine dinucleotide + (S)-Methylmalonate semialdehyde -> CO2 + Nicotinamide adenine dinucleotide - reduced + Propanoyl-CoA in the cytosol. (S)-Methylmalonate semialdehyde:NAD+ oxidoreductase (CoA-propanoylating) (EC 1.2.1.27), encoded by WP_072326713.1.
Subsystem: Propanoate metabolism

- ATP + Deoxycytidine -> ADP + DCMP + H+ in the cytosol. Deoxycytidine kinase (EC 2.7.1.145, 2.7.1.213, 2.7.1.74), no gene assigned.
Subsystem: Nucleotides and nucleic acids

- AMP + Inorganic triphosphate <-> ADP + Diphosphate in the cytosol. Adenylate kinase (Inorganic triphosphate) (EC 2.7.4.3), no gene assigned.
- H+ + H2O + 5-Methylcytosine <-> Ammonium + Thymine in the cytosol. 5-Methylcytosine aminohydrolase (EC 3.5.4.1), encoded by WP_072326916.1.
Subsystem: Nucleotide Metabolism

- 5-amino-1-(5-phospho-D-ribosyl)imidazole + 2 H+ -> 4-Amino-5-hydroxymethyl-2-methylpyrimidine + Glycolaldehyde + Phosphate in the cytosol. 4 amino 5 hydroxymethyl 2 methylpyrimidine synthetase, no gene assigned.
Subsystem: Thiamine metabolism

- 5-amino-1-(5-phospho-D-ribosyl)imidazole + CO2 <-> 5-amino-1-(5-phospho-D-ribosyl)imidazole-4-carboxylate + H+ in the cytosol. Phosphoribosylaminoimidazole carboxylase (EC 4.1.1.21), encoded by WP_072324963.1 and WP_072324964.1.
Subsystem: IMP Biosynthesis

- Nicotinamide adenine dinucleotide + Dihydrolipoamide -> H+ + Nicotinamide adenine dinucleotide - reduced + Lipoamide in the cytosol. Pyruvate dehydrogenase (dihydrolipoamide dehydrogenase) reversible (EC 1.8.1.4), encoded by WP_072324617.1.
- 2-Oxoglutarate + H+ + Lipoamide <-> CO2 + S Succinyldihydrolipoamide in the cytosol. Oxoglutarate dehydrogenase (lipoamide) (EC 1.2.4.2), encoded by WP_072324874.1.
Subsystem: TCA cycle

- O2 + Catechol -> 2-Hydroxymuconate semialdehyde in the cytosol. Catechol 2 3 dioxygenase (EC 1.13.11.2), encoded by WP_072326502.1.
- H2O + 2-Hydroxymuconate semialdehyde -> Formate + 2 H+ + 2-Oxopent-4-enoate in the cytosol. 2 hydroxymuconic semi aldehyde (EC 3.7.1.9), no gene assigned.
Subsystem: Aromatic Compounds Degradation, Toluene Pathway

- ATP [cytosol] + H2O [cytosol] + Choline sulfate [periplasm] -> ADP [cytosol] + H+ [cytosol] + Phosphate [cytosol] + Choline sulfate [cytosol]. Choline sulfate ABC transporter, no gene assigned.
- ATP [cytosol] + H2O [cytosol] + Urea [periplasm] -> ADP [cytosol] + H+ [cytosol] + Phosphate [cytosol] + Urea [cytosol]. Urea transport via ABC system (periplasm), encoded by WP_072325964.1 and WP_072325965.1 and WP_072325966.1 and WP_072325968.1 and WP_072326975.1.
Subsystem: Transport, ABC system

- H2O + Choline sulfate -> Choline + H+ + Sulfate in the cytosol. CHOLINE-SULFATASE-RXN (EC 3.1.6.6), no gene assigned.
Subsystem: Alternate Carbon and Nitrogen source, Amines and Polyamines Metabolism

- D-Alanine + H2O + O2 -> Hydrogen peroxide + Ammonium + Pyruvate in the cytosol. D amino acid oxidase (EC 1.4.3.3), encoded by WP_072327107.1.
Subsystem: Other Amino Acid Metabolism

- CTP + H+ + H2O -> Ammonium + UTP in the cytosol. DCTP deaminase (EC 3.5.4.13), encoded by WP_072327232.1.
Subsystem: Pyrimidine metabolism

- H+ + Nicotinamide adenine dinucleotide phosphate - reduced + O2 + Palmitoyl-CoA (n-C16:0CoA) -> 2 H2O + Hexadecenoyl-CoA (n-C16:1CoA) + Nicotinamide adenine dinucleotide phosphate in the cytosol. Palmitoyl CoA desaturase  n C160CoA   n C161CoA (EC 1.14.19.1), no gene assigned.
- H2O + Phosphatidyl 1D myo inositol -> 1,2-Diacyl-sn-glycerol (dihexadecanoyl, n-C16:0) + H+ + 1D-myo-Inositol 1-phosphate in the cytosol. PLCD, no gene assigned.
Subsystem: Fatty Acid Metabolism

- ATP + Deoxyguanosine -> ADP + DGMP + H+ in the cytosol. Deoxyguanosine kinase (EC 2.7.1.113, 2.7.1.145, 2.7.1.74), no gene assigned.
Subsystem: Purine metabolism

- Coenzyme A + 2 H2O + 1,2-Dihydroxy-1,2-dihydrophenylacetyl-CoA -> (3S)-3-Hydroxyadipyl-CoA + Acetyl-CoA + H+ + H2 in the cytosol. 1,2-Dihydroxy-1,2-dihydrophenylacetyl-CoA Hydratase/Isomerase/Ketothiolase complex, encoded by WP_072324304.1 and WP_072324597.1 and WP_072324833.1.
Subsystem: Phenylacetyl-CoA pathway

- GTP + 3 H2O -> Formate + 2 H+ + Diphosphate + 2 5 Diamino 6 hydroxy 4 5 phosphoribosylamino pyrimidine in the cytosol. GTP cyclohydrolase II, encoded by WP_072325018.1 or WP_072326469.1.
- H+ + H2O + 2 5 Diamino 6 hydroxy 4 5 phosphoribosylamino pyrimidine -> 5-Amino-6-(5'-phosphoribosylamino)uracil + Ammonium in the cytosol. Diaminohydroxyphosphoribosylaminopyrimidine deaminase, encoded by WP_072325288.1.
Subsystem: Riboflavin metabolism

- Methanesulfonate + O2 + Flavin mononucleotide reduced -> Formaldehyde + FMN + H+ + H2O + Sulfite in the cytosol. FmnRD dependent monooxygenase  methanesulfonate, no gene assigned.
Subsystem: Phosphate and sulfur

- FMN + H+ + Nicotinamide adenine dinucleotide phosphate - reduced -> Nicotinamide adenine dinucleotide phosphate + Flavin mononucleotide reduced in the cytosol. FMN reductase  NADPH dependent, encoded by WP_072324579.1.
Subsystem: Membrane bioenergetics

- H+ + Nicotinamide adenine dinucleotide phosphate + 2 Reduced ferredoxin <-> Nicotinamide adenine dinucleotide phosphate - reduced + 2 Oxidized ferredoxin in the cytosol. Ferredoxin---NADP+ reductase (EC 1.18.1.2), no gene assigned.
Subsystem: Photosynthesis

- 2 Glyoxylate + H+ -> CO2 + 2 Hydroxy 3 oxopropanoate in the cytosol. Glyoxalate carboligase (EC 4.1.1.47), no gene assigned.
- (R)-Glycerate + Nicotinamide adenine dinucleotide <-> H+ + Nicotinamide adenine dinucleotide - reduced + 2 Hydroxy 3 oxopropanoate in the cytosol. 2 hydroxy 3 oxopropionate reductase  NAD (EC 1.1.1, 1.1.1.60), encoded by WP_072324610.1.
Subsystem: Carbohydrates and related molecules

- D-Glyceraldehyde + H2O + Nicotinamide adenine dinucleotide -> (R)-Glycerate + 2 H+ + Nicotinamide adenine dinucleotide - reduced in the cytosol. D-Glyceraldehyde dehydrogenase (EC 1.2.1.3), encoded by WP_084662255.1.
Subsystem: Glycerolipid metabolism

- Glyoxylate + H+ + Nicotinamide adenine dinucleotide - reduced -> Glycolate + Nicotinamide adenine dinucleotide in the cytosol. Glycolate dehydrogenase (NAD) (EC 1.1.1.79), encoded by WP_072326000.1.
- Glyoxylate + H+ + Nicotinamide adenine dinucleotide phosphate - reduced -> Glycolate + Nicotinamide adenine dinucleotide phosphate in the cytosol. Glycolate dehydrogenase (NADP) (EC 1.1.1.79), encoded by WP_072326000.1.
Subsystem: Glyoxylate Metabolism

- (R)-S-Lactoylglutathione <-> Reduced glutathione + Methylglyoxal in the cytosol. Glyoxalase I; Ni-dependent (EC 4.4.1.5), encoded by WP_072324440.1.
- ATP + D-Ribulose 5-phosphate -> ADP + H+ + D-Ribulose 1,5-bisphosphate in the cytosol. Phosphoribulokinase (EC 2.7.1.19), encoded by WP_072326970.1.
Subsystem: Calvin cycle/Pentose phosphate pathway

- 2 Reduced glutathione + Hydrogen peroxide -> Oxidized glutathione + 2 H2O in the cytosol. Glutathione peridoxase (EC 1.11.1.9), encoded by WP_072326267.1.
- Reduced glutathione + H2O -> Cys-Gly + L-Glutamate in the cytosol. Glutathione hydralase (periplasmic) (EC 3.4.19, 3.4.19.13), no gene assigned.
Subsystem: Glutathione metabolism

- CO2 + H2O <-> H+ + Bicarbonate in the cytosol. HCO3 equilibration reaction (EC 4.2.1.1), spontaneous (no gene).
Subsystem: Butanoate metabolism

- Hydroxymethylglutaryl CoA -> Acetoacetate + Acetyl-CoA in the cytosol. Hydroxymethylglutaryl-CoA lyase (EC 4.1.3.4), encoded by WP_072325946.1.
Subsystem: Terpenoid backbone biosynthesis

- L-Glutamate + 3-(Imidazol-4-yl)-2-oxopropyl phosphate -> 2-Oxoglutarate + H+ + L-Histidinol phosphate in the cytosol. Histidinol phosphate transaminase (EC 2.6.1.9), encoded by WP_072324472.1.
Subsystem: Amino acids and related molecules

- Myo-Inositol + Nicotinamide adenine dinucleotide -> H+ + Nicotinamide adenine dinucleotide - reduced + 2-Inosose in the cytosol. Inositol 2-dehydrogenase (EC 1.1.1.18), encoded by WP_072324418.1.
Subsystem: Central Metabolism

- Potassium [cytosol] + H+ [extracellular space] -> H+ [cytosol] + Potassium [extracellular space]. Potassium transport out via proton antiport, encoded by WP_072326984.1 or WP_072326993.1 or WP_072326994.1 or WP_072326995.1 or WP_072327084.1 or WP_072327085.1.
Subsystem: Channel-type facilitator

- 2-C-methyl-D-erythritol 2,4-cyclodiphosphate + H+ -> 1-hydroxy-2-methyl-2-(E)-butenyl 4-diphosphate + H2O in the cytosol. 2C-methyl-D-erythritol 2,4 cyclodiphosphate dehydratase, encoded by WP_072324922.1.
Subsystem: Polyprenyl Metabolism

- H+ + Ammonia <-> Ammonium in the cytosol. Ammomnium proton dissociation, spontaneous (no gene).
Subsystem: Other

- ATP + H2O -> ADP + H+ + Phosphate in the cytosol. Nucleoside-triphosphatase (ATP) (EC 3.6.4.9), encoded by WP_072325646.1 or WP_072326455.1 or WP_072326511.1.
- ATP + H2O -> ADP + H+ + Phosphate in the cytosol. ATP maintenance requirement (EC 3.6.1.15, 3.6.1.3, 3.6.1.5), spontaneous (no gene).
Subsystem: Biomass and maintenance functions

- Phenylacetic acid [extracellular space] <-> Phenylacetic acid [periplasm]. Phenylacetic acid transport via outer membrane porin, encoded by WP_084661888.1.
Subsystem: Aromatic Acid Breakdown

- H+ + Pyruvate + Lipoamide -> CO2 + S-Acetyldihydrolipoamide in the cytosol. Pyruvate dehydrogenase (lipoamide) (EC 1.2.4.1), encoded by WP_072325158.1.
- Coenzyme A + S-Acetyldihydrolipoamide <-> Acetyl-CoA + Dihydrolipoamide in the cytosol. Pyruvate dehydrogenase (dihydrolipoamide) reversible (EC 2.3.1.12), encoded by WP_072325159.1.
Subsystem: Gluconeogenesis

- H2 + O2 + Phenylacetyl-CoA -> 1,2-Dihydroxy-1,2-dihydrophenylacetyl-CoA in the cytosol. Phenylacetyl-CoA oxygenase/reductase, encoded by WP_072324294.1 and WP_072324295.1 and WP_072324296.1 and WP_072324297.1 and WP_072324298.1.
Subsystem: Phenylalanine metabolism

- ATP + Diphosphate -> ADP + Inorganic triphosphate in the cytosol. Polyphosphate kinase, encoded by WP_072326033.1 or WP_084661971.1.
- ATP + Phosphate -> ADP + Diphosphate in the cytosol. Polyphosphate kinase, encoded by WP_072326033.1.
Subsystem: Respiration

- O2 + Pyridoxine -> Hydrogen peroxide + Pyridoxal in the cytosol. Pyridoxine oxidase (EC 1.4.3.5), encoded by WP_072326215.1.
Subsystem: Vitamin B6 metabolism

- 2 Hydrogen peroxide + Pyridoxamine -> 2 H2O + Ammonium + 0.5 O2 + Pyridoxal in the cytosol. Pyridoxal oxidase (EC 1.4.3.5), encoded by WP_072326215.1.
Subsystem: Pyridoxine Metabolism

- O2 + D-Ribulose 1,5-bisphosphate -> 2-Phosphoglycolate + 3-Phospho-D-glycerate + 2 H+ in the cytosol. Ribulose-bisphosphate carboxylase (EC 4.1.1.39), no gene assigned.
Subsystem: Carbon fixation

- ATP + H+ + Sulfate -> Adenosine 5'-phosphosulfate + Diphosphate in the cytosol. Sulfate adenylyltransferase (EC 2.7.7.4), encoded by WP_072326753.1 and WP_072326754.1.
Subsystem: Nucleotides

- L-Serine -> H+ + Pyruvate + Ammonia in the cytosol. SER AL (EC 4.3.1.19), encoded by WP_072325823.1.
Subsystem: Glycine, serine and threonine metabolism

- H+ + Nicotinamide adenine dinucleotide phosphate - reduced + Succinyl-CoA <-> Coenzyme A + Nicotinamide adenine dinucleotide phosphate + Succinic semialdehyde in the cytosol. Succinyl-coA reductase (NADPH) (EC 1.2.1.76), encoded by WP_072324573.1.
Subsystem: Oxidoreduction of electron transfer metabolites

- ATP [cytosol] + H2O [cytosol] + Succinate [extracellular space] -> ADP [cytosol] + H+ [cytosol] + Phosphate [cytosol] + Succinate [cytosol]. Succinate transport via ABC system, encoded by WP_072326438.1.
Subsystem: SUCC transport

- Hydrogen peroxide + Reduced thioredoxin -> 2 H2O + Oxidized thioredoxin in the cytosol. Hydrogen peroxide reductase (thioredoxin) (EC 1.11.1.16), encoded by (WP_072325013.1 and WP_072325434.1) or (WP_072325038.1 and WP_072325434.1).
Subsystem: Cofactor and Prosthetic Group Metabolism

- 2-Oxoglutarate + L-Tryptophan <-> L-Glutamate + Indolepyruvate in the cytosol. Tryptophan transaminase (EC 2.6.1.27), encoded by WP_072324991.1 or WP_084661801.1.
Subsystem: Tryptophan metabolism